Cardiolipin Biosynthesis CL(i-12:0/13:0/a-13:0/a-13:0) (SMP0306030)

Organism: Mus musculus
Category: Metabolite Pathway / Metabolic

Summary:
Cardiolipin (CL) is an important component of the inner mitochondrial membrane where it constitutes about 20% of the total lipid composition. It is essential for the optimal function of numerous enzymes that are involved in mitochondrial energy metabolism (Wikipedia). Cardiolipin biosynthesis occurs mainly in the mitochondria, but there also exists an alternative synthesis route for CDP-diacylglycerol that takes place in the endoplasmic reticulum. This second route may supplement this pathway. All membrane-localized enzymes are coloured dark green in the image. First, dihydroxyacetone phosphate (or glycerone phosphate) from glycolysis is used by the cytosolic enzyme glycerol-3-phosphate dehydrogenase [NAD(+)] to synthesize sn-glycerol 3-phosphate. Second, the mitochondrial outer membrane enzyme glycerol-3-phosphate acyltransferase esterifies an acyl-group to the sn-1 position of sn-glycerol 3-phosphate to form 1-acyl-sn-glycerol 3-phosphate (lysophosphatidic acid or LPA). Third, the enzyme 1-acyl-sn-glycerol-3-phosphate acyltransferase converts LPA into phosphatidic acid (PA or 1,2-diacyl-sn-glycerol 3-phosphate) by esterifying an acyl-group to the sn-2 position of the glycerol backbone. PA is then transferred to the inner mitochondrial membrane to continue cardiolipin synthesis. Fourth, magnesium-dependent phosphatidate cytidylyltransferase catalyzes the conversion of PA into CDP-diacylglycerol. Fifth, CDP-diacylglycerol--glycerol-3-phosphate 3-phosphatidyltransferase synthesizes phosphatidylglycerophosphate (PGP). Sixth, phosphatidylglycerophosphatase and protein-tyrosine phosphatase dephosphorylates PGP to form phosphatidylglycerol (PG). Last, cardiolipin synthase catalyzes the synthesis of cardiolipin by transferring a phosphatidyl group from a second CDP-diacylglycerol to PG. It requires a divalent metal cation cofactor.

References:
PMID 3027100, PMID 3755721, PMID 3015943, PMID 1721057, PMID 16682971, PMID 16141072